Lipopolysaccharide biosynthesis in Pseudoflavonifractor capillosus strain ATCC 29799
Subsystem of AGORA 1.03 Pseudoflavonifractor capillosus strain ATCC 29799, a genome-scale metabolic model of Pseudoflavonifractor capillosus strain ATCC 29799. It holds 3 reactions and 3 genes.

1. 3-deoxy-D-manno-octulosonic-acid 8-phosphate synthease, reversible (KDOPSr)
   D-Arabinose 5-phosphate + Water + Phosphoenolpyruvate ⇌ 3-Deoxy-D-manno-octulosonate 8-phosphate + hydrogenphosphate  (cytosol)
   Genes: 411467.6.peg.1281

2. 3-deoxy-manno-octulosonate-8-phosphatase (KDOPP), EC 3.1.3.45
   Water + 3-Deoxy-D-manno-octulosonate 8-phosphate → 3-Deoxy-D-manno-2-octulosonate + hydrogenphosphate  (cytosol)
   Genes: 411467.6.peg.1279

3. 3-deoxy-manno-octulosonate cytidylyltransferase (KDOCT2), EC 2.7.7.38
   CTP + 3-Deoxy-D-manno-2-octulosonate → CMP-3-deoxy-D-manno-octulosonate + Diphosphate  (cytosol)
   Genes: 411467.6.peg.1282

Genes: 411467.6.peg.1282, 411467.6.peg.1279, 411467.6.peg.1281